# De Novo Triacylglycerol Biosynthesis TG(18:0/20:1(11Z)/22:6(4Z,7Z,10Z,13Z,16Z,19Z)) (SMP0018507, PW019382)

Organism: Homo sapiens
Category: Metabolite Pathway / Metabolic

## Description
A triglyceride (TG, triacylglycerol, TAG, or triacylglyceride) is an ester derived from glycerol and three fatty acids. Triglycerides are the main constituents of body fat in humans and other animals, as well as vegetable fat. They are also present in the blood to enable the bidirectional transference of adipose fat and blood glucose from the liver, and are a major component of human skin oils. (Wikipedia) De novo biosynthesis of triglycerides is also known as the phosphatidic acid pathway, and it is mainly associated with the liver and adipose tissue. All membrane-localized enzymes are coloured dark green in the image. First, dihydroxyacetone phosphate (or glycerone phosphate) from glycolysis is used by the cytosolic enzyme glycerol-3-phosphate dehydrogenase [NAD(+)] to synthesize sn-glycerol 3-phosphate. Second, the mitochondrial outer membrane enzyme glycerol-3-phosphate acyltransferase esterifies an acyl-group to the sn-1 position of sn-glycerol 3-phosphate to form 1-acyl-sn-glycerol 3-phosphate (lysophosphatidic acid or LPA). The next three steps are localized to the endoplasmic reticulum membrane. The enzyme 1-acyl-sn-glycerol-3-phosphate acyltransferase converts LPA into phosphatidic acid (1,2-diacyl-sn-glycerol 3-phosphate) by esterifying an acyl-group to the sn-2 position of the glycerol backbone. Next, magnesium-dependent phosphatidate phosphatase catalyzes the conversion of phosphatidic acid into diacylglycerol. Last, the enzyme diacylglycerol O-acyltransferase synthesizes triacylglycerol from diacylglycerol and a fatty acyl-CoA.

## Reactions
1. NADH + Dihydroxyacetone phosphate + Hydrogen Ion => NAD + Glycerol 3-phosphate; catalysed by Glycerol-3-phosphate dehydrogenase [NAD(+)], cytoplasmic (GPD1)
2. Stearoyl-CoA + Glycerol 3-phosphate => Coenzyme A + LPA(18:0/0:0); catalysed by Glycerol-3-phosphate acyltransferase 1, mitochondrial (GPAM)
3. LPA(18:0/0:0) + Gondoyl-CoA => Coenzyme A + PA(18:0/20:1(11Z)); catalysed by 1-acyl-sn-glycerol-3-phosphate acyltransferase alpha (AGPAT1)
4. Water + PA(18:0/20:1(11Z)) => Phosphate + DG(18:0/20:1(11Z)/0:0); catalysed by Phosphatidate phosphatase LPIN1 (LPIN1)
5. Docosahexaenoyl-CoA + DG(18:0/20:1(11Z)/0:0) => Coenzyme A + TG(18:0/20:1(11Z)/22:6(4Z,7Z,10Z,13Z,16Z,19Z)); catalysed by Diacylglycerol O-acyltransferase 1 (DGAT1)

## Linked pathways
Glycolysis via Dihydroxyacetone phosphate

## Proteins
Glycerol-3-phosphate acyltransferase 1, mitochondrial (GPAM, Q9HCL2); Glycerol-3-phosphate dehydrogenase [NAD(+)], cytoplasmic (GPD1, P21695); 1-acyl-sn-glycerol-3-phosphate acyltransferase alpha (AGPAT1, Q99943); Diacylglycerol O-acyltransferase 1 (DGAT1, O75907); Phosphatidate phosphatase LPIN1 (LPIN1, Q14693)

## Metabolites
Coenzyme A; DG(18:0/20:1(11Z)/0:0); Dihydroxyacetone phosphate; Docosahexaenoyl-CoA; Glycerol 3-phosphate; Gondoyl-CoA; Hydrogen Ion; LPA(18:0/0:0); NAD; NADH; PA(18:0/20:1(11Z)); Phosphate; Stearoyl-CoA; TG(18:0/20:1(11Z)/22:6(4Z,7Z,10Z,13Z,16Z,19Z)); Water

## References
PMID 18238778, PMID 21873652, PMID 16214399, PMID 8944226, PMID 24549054, PMID 7772607, PMID 14702039, PMID 17974005